Drug metabolism - other enzymes in Streptococcus gordonii
Subsystem of 1302.83 (emmamglass/Bacterial_Pathogens_GENRE_Database), a genome-scale metabolic model of Streptococcus gordonii. It holds 9 reactions and 15 genes.
The model file names no subsystems; reactions are grouped by the subsystem or pathway that their identifiers have in BiGG, VMH, KEGG or MetaCyc, so a group may be only a fragment of its pathway.
Gene identifiers with a prefix, such as sgo:SGO_1081, appear to be sequence matches in KEGG and can belong to other species.

1. 5'-deoxy-5-fluorocytidine aminohydrolase (rxn11749_c), EC 3.5.4.5
   5'-Deoxy-5-fluorocytidine + H2O + H+ <-> Doxifluridine + NH3  (cytosol)
   Genes: sgo:SGO_1081 or fpr:FP2_09840 or sagp:V193_04415

2. 5-fluorouridine:phosphate alpha-D-ribosyltransferase (rxn11757_c), EC 2.4.2.3
   Ribose 1-phosphate + 5-FU -> 5-Fluorouridine + Phosphate  (cytosol)
   Genes: glo:Glov_2578

3. ATP:5-fluorouridine 5'-phosphotransferase (rxn11760_c), EC 2.7.1.48
   ATP + 5-Fluorouridine <-> 5-Fluorouridine monophosphate + ADP + H+  (cytosol)
   Genes: ssa:SSA_0105 or sgo:SGO_0951

4. ATP:5-fluorodeoxyuridine 5'-phosphotransferase (rxn11761_c), EC 2.7.1.21
   Floxuridine + ATP <-> 5-Fluorodeoxyuridine monophosphate + ADP + H+  (cytosol)
   Genes: sgo:SGO_1155

5. 6-Methylthiopurine 5'-Monophosphate Ribonucleotide:Diphosphate Phospho-D-Ribosyltransferase (rxn11766_c), EC 2.4.2.8
   6-Methylmercaptopurine + PRPP <-> 6-Methylthioinosine-5'-monophosphate + PPi + H+  (cytosol)
   Genes: sgo:SGO_2134

6. 6-Thioinosine 5'-Monophosphate:Diphosphate Phospho-D-Ribosyltransferase (rxn11765_c), EC 2.4.2.8
   Mercaptopurine + PRPP <-> 6-Thioinosine 5'-monophosphate + PPi + H+  (cytosol)
   Genes: sgo:SGO_2134

7. 6-thioinosine 5'-monophosphate:NAD+ oxidoreductase (rxn11768_c), EC 1.1.1.205
   6-Thioinosine 5'-monophosphate + H2O + NAD <-> 6-Thioxanthine 5'-monophosphate + NADH + H+  (cytosol)
   Genes: ppq:PPSQR21_000880 or halp:DOS48_04445 or mem:Memar_1568 or sgo:SGO_0008 or mpl:Mpal_2060

8. 6-Thioxanthine 5'-Monophosphate:L-Glutamine Amido-Ligase (Amp-Forming) (rxn11772_c), EC 6.3.5.2
   H2O + ATP + L-Glutamine + 6-Thioxanthine 5'-monophosphate <-> 6-Thioguanosine monophosphate + PPi + AMP + L-Glutamate + 3 H+  (cytosol)
   Genes: sgo:SGO_1261 or sgo:SGO_1120

9. 6-Thioguanosine Monophosphate:Diphosphate Phospho-D-Ribosyltransferase (rxn11773_c), EC 2.4.2.8
   Thioguanine + PRPP <-> 6-Thioguanosine monophosphate + PPi + H+  (cytosol)
   Genes: sgo:SGO_2134

Genes: sgo:SGO_1081, fpr:FP2_09840, sagp:V193_04415, glo:Glov_2578, ppq:PPSQR21_000880, halp:DOS48_04445, mem:Memar_1568, sgo:SGO_0008, mpl:Mpal_2060, ssa:SSA_0105, sgo:SGO_0951, sgo:SGO_1155, sgo:SGO_2134, sgo:SGO_1261, sgo:SGO_1120